Cardiolipin Biosynthesis CL(14:0/i-14:0/15:0/16:0) (SMP0202951, PW204644)

Organism: Homo sapiens
Category: Metabolite Pathway / Metabolic

Summary
Cardiolipin (CL) is an important component of the inner mitochondrial membrane where it constitutes about 20% of the total lipid composition. It is essential for the optimal function of numerous enzymes that are involved in mitochondrial energy metabolism (Wikipedia). Cardiolipin biosynthesis occurs mainly in the mitochondria, but there also exists an alternative synthesis route for CDP-diacylglycerol that takes place in the endoplasmic reticulum. This second route may supplement this pathway. All membrane-localized enzymes are coloured dark green in the image. First, dihydroxyacetone phosphate (or glycerone phosphate) from glycolysis is used by the cytosolic enzyme glycerol-3-phosphate dehydrogenase [NAD(+)] to synthesize sn-glycerol 3-phosphate. Second, the mitochondrial outer membrane enzyme glycerol-3-phosphate acyltransferase esterifies an acyl-group to the sn-1 position of sn-glycerol 3-phosphate to form 1-acyl-sn-glycerol 3-phosphate (lysophosphatidic acid or LPA). Third, the enzyme 1-acyl-sn-glycerol-3-phosphate acyltransferase converts LPA into phosphatidic acid (PA or 1,2-diacyl-sn-glycerol 3-phosphate) by esterifying an acyl-group to the sn-2 position of the glycerol backbone. PA is then transferred to the inner mitochondrial membrane to continue cardiolipin synthesis. Fourth, magnesium-dependent phosphatidate cytidylyltransferase catalyzes the conversion of PA into CDP-diacylglycerol. Fifth, CDP-diacylglycerol--glycerol-3-phosphate 3-phosphatidyltransferase synthesizes phosphatidylglycerophosphate (PGP). Sixth, phosphatidylglycerophosphatase and protein-tyrosine phosphatase dephosphorylates PGP to form phosphatidylglycerol (PG). Last, cardiolipin synthase catalyzes the synthesis of cardiolipin by transferring a phosphatidyl group from a second CDP-diacylglycerol to PG. It requires a divalent metal cation cofactor.

Proteins
Glycerol-3-phosphate dehydrogenase [NAD(+)], cytoplasmic (GPD1, P21695); 1-Acyl-sn-glycerol-3-phosphate acyltransferase epsilon (AGPAT5, Q9NUQ2); Phosphatidate cytidylyltransferase 2 (CDS2, O95674); CDP-diacylglycerol--glycerol-3-phosphate 3-phosphatidyltransferase, mitochondrial (PGS1, Q32NB8); Phosphatidylglycerophosphatase and protein-tyrosine phosphatase 1 (PTPMT1, Q8WUK0); Cardiolipin synthase (CRLS1, Q9UJA2); Glycerol-3-phosphate acyltransferase

Genes in the diagram
GPAM

Metabolites
CDP-DG(15:0/16:0); Coenzyme A; Cytidine monophosphate; Cytidine triphosphate; Dihydroxyacetone phosphate; Glycerol 3-phosphate; Hydrogen Ion; Isotetradecanoyl-CoA; LysoPA(14:0/0:0); NAD; NADH; PG(16:0/16:0); Phosphate; Pyrophosphate; Tetradecanoyl-CoA ; Water

Reactions among these elements
1. Dihydroxyacetone phosphate + NADH => Glycerol 3-phosphate + NAD; catalyst: Glycerol-3-phosphate dehydrogenase [NAD(+)], cytoplasmic (GPD1)
2. Tetradecanoyl-CoA  + Glycerol 3-phosphate => Coenzyme A + LysoPA(14:0/0:0); catalyst: Glycerol-3-phosphate acyltransferase (GPAM), glycerol-3-phosphate acyltransferase

References
PMID 16678169, PMID 21173190, PMID 22409430, PMID 18238778, PMID 16460752, PMID 24549054, PMID 7772607, PMID 14702039, PMID 17974005